glycolysis V (Pyrococcus) in an organism or community that the file does not name
Subsystem of output_orthofinder_from_UTI89 (PaulineGHG/aucomana), a genome-scale metabolic model of an organism or community that the file does not name. It holds 7 reactions and 11 genes.

reaction | equation | compartment | EC | gene rule | PMID
enolase | 2-phospho-D-glycerate <-> H2O + phosphoenolpyruvate | cytosol | - | ECIAI1_2887 | -
pyruvate kinase II | H+ + phosphoenolpyruvate + ADP -> pyruvate + ATP | cytosol | - | (ECIAI1_1927) or (ECIAI1_1728) | -
phosphoenolpyruvate synthase | H2O + ATP + pyruvate <-> 2 H+ + phosphate + phosphoenolpyruvate + AMP | cytosol | - | ECIAI1_1756 | -
phosphoglycerate mutase 1 | 2-phospho-D-glycerate <-> 3-phospho-D-glycerate | cytosol | - | (ECIAI1_0723) or (ECIAI1_3785) | -
hypothetical protein | β-D-fructose 1,6-bisphosphate <-> glycerone phosphate + D-glyceraldehyde 3-phosphate | cytosol | - | (ECIAI1_2170) or (ECIAI1_2171) or (ECIAI1_3045) | -
triosephosphate isomerase | D-glyceraldehyde 3-phosphate <-> glycerone phosphate | cytosol | - | ECIAI1_4124 | -
glucose-6-phosphate isomerase | D-glucopyranose 6-phosphate <-> β-D-fructofuranose 6-phosphate | cytosol | - | ECIAI1_4250 | -